# Lysine biosynthesis - Bacillus sp. BH072
KEGG pathway bacb00300
Organism: Bacillus sp. BH072 (Prokaryotes > Bacteria > Bacilli > Bacillus)
Genes are placed on KEGG's reference pathway by orthology. The organism may not use every step.
Class: Metabolism > Amino acid metabolism

[Lysine biosynthesis, acetyl-DAP pathway, aspartate => lysine (module M00525, complete in this genome)]
1) L-Aspartate => 4-Phospho-L-aspartate. ATP + L-Aspartate <=> ADP + 4-Phospho-L-aspartate (R00480, EC 2.7.2.4). Catalysed by aspartate kinase: OY17_04670, OY17_11380, OY17_16075.
2) 4-Phospho-L-aspartate => L-Aspartate 4-semialdehyde. L-Aspartate 4-semialdehyde + Orthophosphate + NADP+ <=> 4-Phospho-L-aspartate + NADPH + H+ (R02291, EC 1.2.1.11). Catalysed by aspartate-semialdehyde dehydrogenase: OY17_11375.
3) L-Aspartate 4-semialdehyde => (2S,4S)-4-Hydroxy-2,3,4,5-tetrahydrodipicolinate. L-Aspartate 4-semialdehyde + Pyruvate <=> (2S,4S)-4-Hydroxy-2,3,4,5-tetrahydrodipicolinate + H2O (R10147, EC 4.3.3.7). Catalysed by 4-hydroxy-tetrahydrodipicolinate synthase: OY17_11385.
4) (2S,4S)-4-Hydroxy-2,3,4,5-tetrahydrodipicolinate => 2,3,4,5-Tetrahydrodipicolinate. 2,3,4,5-Tetrahydrodipicolinate + NAD+ + H2O <=> (2S,4S)-4-Hydroxy-2,3,4,5-tetrahydrodipicolinate + NADH + H+ (R04198, EC 1.17.1.8). Catalysed by 4-hydroxy-tetrahydrodipicolinate reductase: OY17_13595. Alternatively: 2,3,4,5-Tetrahydrodipicolinate + NADP+ + H2O <=> (2S,4S)-4-Hydroxy-2,3,4,5-tetrahydrodipicolinate + NADPH + H+ (R04199, EC 1.17.1.8). Catalysed by 4-hydroxy-tetrahydrodipicolinate reductase: OY17_13595.
5) 2,3,4,5-Tetrahydrodipicolinate => N-Acetyl-L-2-amino-6-oxopimelate. 2,3,4,5-Tetrahydrodipicolinate + Acetyl-CoA + H2O <=> N-Acetyl-L-2-amino-6-oxopimelate + CoA (R04364, EC 2.3.1.89). Catalysed by tetrahydrodipicolinate N-acetyltransferase: OY17_10070.
6) N-Acetyl-L-2-amino-6-oxopimelate => N6-Acetyl-LL-2,6-diaminoheptanedioate. N6-Acetyl-LL-2,6-diaminoheptanedioate + 2-Oxoglutarate <=> N-Acetyl-L-2-amino-6-oxopimelate + L-Glutamate (R04467, EC 2.6.1.-). Catalysed by aminotransferase: OY17_09980.
7) N6-Acetyl-LL-2,6-diaminoheptanedioate <=> LL-2,6-Diaminoheptanedioate. N6-Acetyl-LL-2,6-diaminoheptanedioate + H2O <=> Acetate + LL-2,6-Diaminoheptanedioate (R02733, EC 3.5.1.47). Catalysed by N-acetyldiaminopimelate deacetylase: OY17_10075.
8) LL-2,6-Diaminoheptanedioate <=> meso-2,6-Diaminoheptanedioate (R02735, EC 5.1.1.7). Catalysed by diaminopimelate epimerase: OY17_17970.
9) meso-2,6-Diaminoheptanedioate => L-Lysine. meso-2,6-Diaminoheptanedioate <=> L-Lysine + CO2 (R00451, EC 4.1.1.20). Catalysed by diaminopimelate decarboxylase: OY17_14010.

[Lysine biosynthesis, succinyl-DAP pathway, aspartate => lysine (module M00016, partly present)]
1) L-Aspartate => 4-Phospho-L-aspartate. Reaction R00480 (OY17_04670, OY17_11380, OY17_16075), as in step 1 of module M00525.
2) 4-Phospho-L-aspartate => L-Aspartate 4-semialdehyde. Reaction R02291 (OY17_11375), as in step 2 of module M00525.
3) L-Aspartate 4-semialdehyde => (2S,4S)-4-Hydroxy-2,3,4,5-tetrahydrodipicolinate. Reaction R10147 (OY17_11385), as in step 3 of module M00525.
4) (2S,4S)-4-Hydroxy-2,3,4,5-tetrahydrodipicolinate => 2,3,4,5-Tetrahydrodipicolinate. Reaction R04198 (OY17_13595), as in step 4 of module M00525. Alternatively: Reaction R04199 (OY17_13595), as in step 4 of module M00525.
5) 2,3,4,5-Tetrahydrodipicolinate => N-Succinyl-2-L-amino-6-oxoheptanedioate. Reaction R04365. No gene is listed for this step.
6) N-Succinyl-2-L-amino-6-oxoheptanedioate <=> N-Succinyl-LL-2,6-diaminoheptanedioate. N-Succinyl-LL-2,6-diaminoheptanedioate + 2-Oxoglutarate <=> N-Succinyl-2-L-amino-6-oxoheptanedioate + L-Glutamate (R04475, EC 2.6.1.17). Catalysed by acetylornithine/N-succinyldiaminopimelate aminotransferase: argD (OY17_08305).
7) N-Succinyl-LL-2,6-diaminoheptanedioate => LL-2,6-Diaminoheptanedioate. N-Succinyl-LL-2,6-diaminoheptanedioate + H2O <=> Succinate + LL-2,6-Diaminoheptanedioate (R02734, EC 3.5.1.18). Catalysed by succinyl-diaminopimelate desuccinylase: OY17_16870.
8) LL-2,6-Diaminoheptanedioate <=> meso-2,6-Diaminoheptanedioate. Reaction R02735 (OY17_17970), as in step 8 of module M00525.
9) meso-2,6-Diaminoheptanedioate => L-Lysine. Reaction R00451 (OY17_14010), as in step 9 of module M00525.

[Further reactions]
* 2-Oxoadipate <=> L-2-Aminoadipate. L-2-Aminoadipate + 2-Oxoglutarate <=> 2-Oxoadipate + L-Glutamate (R01939, EC 2.6.1.39). Catalysed by 2-aminoadipate transaminase: OY17_18995.
* meso-2,6-Diaminoheptanedioate => UDP-N-acetylmuramoyl-L-alanyl-gamma-D-glutamyl-meso-2,6-diaminopimelate. ATP + UDP-N-acetylmuramoyl-L-alanyl-D-glutamate + meso-2,6-Diaminoheptanedioate <=> ADP + Orthophosphate + UDP-N-acetylmuramoyl-L-alanyl-gamma-D-glutamyl-meso-2,6-diaminopimelate (R02788, EC 6.3.2.13). Catalysed by UDP-N-acetylmuramoyl-L-alanyl-D-glutamate--2,6-diaminopimelate ligase: OY17_10590.
* UDP-N-acetylmuramoyl-L-alanyl-gamma-D-glutamyl-meso-2,6-diaminopimelate => UDP-N-acetylmuramoyl-L-alanyl-D-glutamyl-6-carboxy-L-lysyl-D-alanyl-D-alanine. ATP + UDP-N-acetylmuramoyl-L-alanyl-gamma-D-glutamyl-meso-2,6-diaminopimelate + D-Alanyl-D-alanine <=> ADP + Orthophosphate + UDP-N-acetylmuramoyl-L-alanyl-D-glutamyl-6-carboxy-L-lysyl-D-alanyl-D-alanine (R04617, EC 6.3.2.10). Catalysed by UDP-N-acetylmuramoyl-tripeptide--D-alanyl-D-alanine ligase: OY17_05085.
* L-Homoserine <=> L-Aspartate 4-semialdehyde. L-Homoserine + NAD+ <=> L-Aspartate 4-semialdehyde + NADH + H+ (R01773, EC 1.1.1.3). Catalysed by homoserine dehydrogenase: OY17_18015.
* L-Homoserine <=> L-Aspartate 4-semialdehyde. L-Homoserine + NADP+ <=> L-Aspartate 4-semialdehyde + NADPH + H+ (R01775, EC 1.1.1.3). Catalysed by homoserine dehydrogenase: OY17_18015.

[Modules complete in this genome]
* Lysine biosynthesis, acetyl-DAP pathway, aspartate => lysine (M00525)
